One subsystem of blankName (saracardoso/Metabolic_Models), a genome-scale metabolic model of Homo sapiens: 4034 reactions and 586 genes (part 13 of 22).

2144. MAR08789
   nicotinamide D-ribonucleotide [cytosol] <=> nicotinamide D-ribonucleotide [nucleus]
   MetaNetX MNXR101972

2145. MAR08837
   phosphatidylinositol-4,5-bisphosphate [cytosol] <=> phosphatidylinositol-4,5-bisphosphate [nucleus]
   MetaNetX MNXR102332

2146. MAR08838
   1-phosphatidyl-1D-myo-inositol-4-phosphate [cytosol] <=> 1-phosphatidyl-1D-myo-inositol-4-phosphate [nucleus]
   MetaNetX MNXR102334

2147. MAR08839
   1D-myo-inositol-1,3,4,5,6-pentakisphosphate [cytosol] => 1D-myo-inositol-1,3,4,5,6-pentakisphosphate [nucleus]
   MetaNetX MNXR101557 Closed in the default model.

2148. MAR08840
   1D-myo-inositol-1,3,4,6-tetrakisphosphate [cytosol] => 1D-myo-inositol-1,3,4,6-tetrakisphosphate [nucleus]
   MetaNetX MNXR101559 Closed in the default model.

2149. MAR08841
   1D-myo-inositol-1,4-bisphosphate [cytosol] <=> 1D-myo-inositol-1,4-bisphosphate [nucleus]
   MetaNetX MNXR101569

2150. MAR08842
   inositol-1-phosphate [cytosol] <=> inositol-1-phosphate [nucleus]

2151. MAR08843
   myo-inositol-hexakisphosphate [cytosol] => myo-inositol-hexakisphosphate [nucleus]
   MetaNetX MNXR101585 Closed in the default model.

2152. MAR08844
   1D-myo-inositol-bisdiphosphate-tetrakisphosphate [cytosol] => 1D-myo-inositol-bisdiphosphate-tetrakisphosphate [nucleus]
   MetaNetX MNXR101585 Closed in the default model.

2153. MAR08845
   triphosphate [cytosol] <=> triphosphate [nucleus]
   MetaNetX MNXR103133

2154. MAR08909
   IDP [cytosol] => IDP [nucleus]
   MetaNetX MNXR100809 Closed in the default model.

2155. MAR09673
   tetrahydrobiopterin [nucleus] <=> tetrahydrobiopterin [cytosol]

2156. Transport of 5,6,7,8-Tetrahydrobiopterin
   tetrahydrobiopterin [cytosol] <=> tetrahydrobiopterin [extracellular]
   Evidence: PMID 24870542

2157. MAR09674
   1,2-diacylglycerol-LD-TAG pool [nucleus] => 1,2-diacylglycerol-LD-TAG pool [cytosol] Closed in the default model.

2158. Diacylglycerol Transport, EC 2.7.1.107
   1,2-diacylglycerol-LD-TAG pool [extracellular] <=> 1,2-diacylglycerol-LD-TAG pool [cytosol]
   MetaNetX MNXR97133

2159. MAR00791
   D-galactosyl-N-acylsphingosine [cytosol] => D-galactosyl-N-acylsphingosine [lysosome]
   MetaNetX MNXR100012 Closed in the default model.

2160. MAR00796
   SM pool [cytosol] <=> SM pool [lysosome]
   MetaNetX MNXR104488

2161. MAR05249
   SM pool [lysosome] => SM pool [endoplasmic reticulum] Closed in the default model.

2162. MAR00798
   sphingosine [cytosol] <=> sphingosine [lysosome]
   MetaNetX MNXR104484

2163. MAR00802
   globotriaosylceramide [cytosol] <=> globotriaosylceramide [lysosome]
   MetaNetX MNXR100012

2164. MAR00831
   GM1 [cytosol] => GM1 [lysosome] Closed in the default model.

2165. MAR00913
   psychosine [cytosol] <=> psychosine [lysosome]

2166. MAR00929
   PAPS [cytosol] => PAPS [lysosome] Closed in the default model.

2167. MAR02087
   4-hydroxy-17beta-estradiol [cytosol] <=> 4-hydroxy-17beta-estradiol [lysosome]

2168. MAR02090
   17beta-estradiol-3,4-semiquinone [cytosol] <=> 17beta-estradiol-3,4-semiquinone [lysosome]

2169. MAR02101
   17beta-estradiol-2,3-semiquinone [cytosol] <=> 17beta-estradiol-2,3-semiquinone [lysosome]

2170. MAR03987
   chitobiose [extracellular] => chitobiose [lysosome]
   Evidence: PMID 17267599
   MetaNetX MNXR96669

2171. MAR04887
   H2O [cytosol] => H2O [lysosome]
   Evidence: PMID 3888072, 4684694
   MetaNetX MNXR98641

2172. MAR04907
   ADP [lysosome] + ATP [cytosol] => ADP [cytosol] + ATP [lysosome]
   Genes: NME1-NME2 or NME3 or NME4 or NME5 or NME7 or AK9 or NME6 or NME1 or NME2
   Evidence: PMID 1459, 18406340, 8132483, 14598172
   KEGG R00124

2173. MAR04962
   N-acetylglucosamine [lysosome] => N-acetylglucosamine [cytosol]
   Evidence: PMID 3988731, 6706970, 7050120
   MetaNetX MNXR95252

2174. MAR04960
   N-acetylglucosamine [cytosol] => N-acetylglucosamine [endoplasmic reticulum]
   Evidence: PMID 3988731, 6706970, 7050120
   MetaNetX MNXR95252 Closed in the default model.

2175. MAR05047
   Pi [lysosome] => Pi [cytosol]
   Genes: SLC25A19
   Evidence: PMID 8691743
   MetaNetX MNXR102871

2176. MAR05048
   arginine [lysosome] => arginine [cytosol]
   Genes: SLC36A1
   Evidence: PMID 17466261, 7718542, 10049700, 10072483, 10391915, 10574970, 11004451, 11311135, 11389679, 11557028, 11564694, 11742812, 11827462, 12117417, 12824232, 14574404, 14770310, 7690540, 9751058, 9759917, 12883891, 16288981, 1904693, 4424190, 6432599, 9868191, 15465786, 16082501

2177. MAR05049
   asparagine [lysosome] => asparagine [cytosol]
   Genes: SLC36A1
   Evidence: PMID 11452978

2178. MAR05050
   aspartate [lysosome] => aspartate [cytosol]
   Genes: SLC36A1

2179. MAR05051
   cysteine [lysosome] => cysteine [cytosol]
   Genes: SLC36A1
   Evidence: PMID 911815

2180. MAR05052
   glutamine [lysosome] => glutamine [cytosol]
   Genes: SLC36A1
   Evidence: PMID 11311135, 11742806, 15280038, 16785209, 9829974

2181. MAR05053
   glycine [lysosome] => glycine [cytosol]
   Genes: SLC36A1
   Evidence: PMID 16171773, 911815
   MetaNetX MNXR100368

2182. MAR05054
   histidine [lysosome] => histidine [cytosol]
   Genes: SLC36A1
   Evidence: PMID 14770310, 11004451, 15465786, 16082501, 17466261, 7718542, 10049700, 10072483, 10391915, 10574970, 11311135, 11389679, 11557028, 11564694, 11742812, 11827462, 12117417, 12824232, 14574404, 7690540, 9751058, 9759917, 12883891, 16288981, 1904693, 4424190, 6432599, 9868191
   MetaNetX MNXR100649

2183. MAR05055
   leucine [lysosome] => leucine [cytosol]
   Genes: SLC36A1
   Evidence: PMID 911815, 12930836, 16288981

2184. MAR05056
   lysine [lysosome] => lysine [cytosol]
   Genes: SLC36A1
   Evidence: PMID 17466261, 7718542, 10049700, 10072483, 10391915, 10574970, 11004451, 11311135, 11389679, 11557028, 11564694, 11742812, 11827462, 12117417, 12824232, 14574404, 14770310, 7690540, 9751058, 9759917, 12883891, 16288981, 1904693, 4424190, 6432599, 9868191, 15465786, 16082501

2185. MAR05057
   methionine [lysosome] => methionine [cytosol]
   Genes: SLC36A1
   Evidence: PMID 12930836, 16288981, 911815, 10049700, 10574970, 11389679, 11557028, 11564694, 12824232, 14574404

2186. MAR05058
   phenylalanine [lysosome] => phenylalanine [cytosol]
   Genes: SLC36A1
   Evidence: PMID 10049700, 10574970, 11389679, 11557028, 11564694, 12824232, 14574404

2187. MAR05059
   proline [lysosome] => proline [cytosol]
   Genes: SLC36A1
   Evidence: PMID 11004451, 911815
   MetaNetX MNXR103211

2188. MAR05060
   serine [lysosome] => serine [cytosol]
   Genes: SLC36A1
   Evidence: PMID 11004451, 911815

2189. MAR05061
   tryptophan [lysosome] => tryptophan [cytosol]
   Genes: SLC36A1

2190. MAR05062
   tyrosine [lysosome] => tyrosine [cytosol]
   Genes: OCA2 or SLC36A1
   Evidence: PMID 12930836, 16288981, 911815, 10049700, 10574970, 11389679, 11557028, 11564694, 12824232, 14574404

2191. MAR05063
   valine [lysosome] => valine [cytosol]
   Genes: SLC36A1

2192. MAR05064
   alanine [lysosome] => alanine [cytosol]
   Genes: SLC36A1
   Evidence: PMID 4684694, 911815
   MetaNetX MNXR95704

2193. MAR05065
   isoleucine [lysosome] => isoleucine [cytosol]
   Genes: SLC36A1
   Evidence: PMID 11004451, 11078698, 11311135, 11742806, 16785209, 911815

2194. MAR05066
   threonine [lysosome] => threonine [cytosol]
   Genes: SLC36A1
   Evidence: PMID 911815

2195. MAR05067
   glutamate [lysosome] => glutamate [cytosol]
   Genes: SLC36A1
   MetaNetX MNXR100301

2196. MAR05226
   GM2A [cytosol] => GM2A [lysosome] Closed in the default model.

2197. MAR05228
   apocytochrome-C [cytosol] => apocytochrome-C [lysosome] Closed in the default model.

2198. MAR05230
   LPL [cytosol] => LPL [lysosome] Closed in the default model.

2199. MAR07199
   [protein]-L-serine [cytosol] => [protein]-L-serine [lysosome] Closed in the default model.

2200. MAR07198
   [protein]-L-serine [lysosome] <=> [protein]-L-serine [endoplasmic reticulum]

2201. MAR07432
   [protein]-L-serine [Golgi apparatus] <=> [protein]-L-serine [lysosome]
   MetaNetX MNXR104656

2202. MAR07252
   D-xylose [lysosome] => D-xylose [cytosol]
   MetaNetX MNXR105270

2203. MAR08867
   D-xylose [cytosol] <=> D-xylose [extracellular]
   Genes: SLC2A3
   MetaNetX MNXR105270

2204. MAR07283
   [protein]-L-asparagine [cytosol] <=> [protein]-L-asparagine [lysosome]

2205. MAR07284
   [protein]-L-asparagine [lysosome] <=> [protein]-L-asparagine [endoplasmic reticulum]

2206. MAR07430
   mannose [lysosome] => mannose [cytosol]
   MetaNetX MNXR101402

2207. MAR04973
   mannose [cytosol] <=> mannose [extracellular]
   Genes: SLC2A3 or SLC2A1 or SLC2A2
   Evidence: PMID 12750891
   MetaNetX MNXR101402

2208. MAR04975
   mannose [extracellular] + Na+ [extracellular] => mannose [cytosol] + Na+ [cytosol]
   Genes: SLC5A9
   MetaNetX MNXR101404 Closed in the default model.

2209. MAR07470
   UDP-N-acetyl-D-galactosamine [cytosol] <=> UDP-N-acetyl-D-galactosamine [lysosome]
   MetaNetX MNXR105046

2210. MAR07711
   AMP [cytosol] <=> AMP [lysosome]

2211. MAR07720
   CMP [cytosol] <=> CMP [lysosome]

2212. MAR07724
   dTMP [cytosol] <=> dTMP [lysosome]

2213. MAR07730
   CoA [cytosol] <=> CoA [lysosome]
   MetaNetX MNXR96815

2214. MAR07732
   dephospho-CoA [cytosol] <=> dephospho-CoA [lysosome]
   MetaNetX MNXR97764

2215. MAR07762
   H2O2 [cytosol] => H2O2 [lysosome]
   MetaNetX MNXR98640 Closed in the default model.

2216. MAR07799
   ATP [cytosol] + 3 H+ [cytosol] + H2O [cytosol] => ADP [cytosol] + 4 H+ [lysosome] + Pi [cytosol]
   Genes: ATP6V0A1 or ATP6V1H or ATP6AP1 or ATP6V0A4 or TCIRG1 or ATP6V0B or ATP6V0D2 or ATP6V0D1 or ATP6V0A2 or ATP6V0C
   MetaNetX MNXR96136 Closed in the default model.

2217. MAR07907
   de-Fuc form of PA6 [extracellular] => de-Fuc form of PA6 [lysosome]
   MetaNetX MNXR104154 Closed in the default model.

2218. MAR07927
   10-formyl-THF [cytosol] <=> 10-formyl-THF [lysosome]
   MetaNetX MNXR94672

2219. MAR08118
   pentaglutamyl-folate(DHF) [cytosol] => pentaglutamyl-folate(DHF) [lysosome]
   MetaNetX MNXR95068 Closed in the default model.

2220. MAR08131
   dihydrofolate [cytosol] <=> dihydrofolate [lysosome]
   MetaNetX MNXR97428

2221. MAR08196
   beta-GalNAc-globoside [cytosol] => beta-GalNAc-globoside [lysosome]
   MetaNetX MNXR95254 Closed in the default model.

2222. MAR08200
   alpha-GalNAc-globoside [cytosol] <=> alpha-GalNAc-globoside [lysosome]
   MetaNetX MNXR95231

2223. MAR08203
   globoside [cytosol] => globoside [lysosome]
   MetaNetX MNXR100060 Closed in the default model.

2224. MAR08208
   sulfatide galactocerebroside [cytosol] <=> sulfatide galactocerebroside [lysosome]
   MetaNetX MNXR104359

2225. MAR08216
   digalactosylceramide [cytosol] <=> digalactosylceramide [lysosome]
   MetaNetX MNXR97497

2226. MAR08370
   N-acetylgalactosamine [lysosome] => N-acetylgalactosamine [cytosol]
   MetaNetX MNXR95244

2227. MAR08193
   N-acetylgalactosamine [cytosol] => N-acetylgalactosamine [Golgi apparatus]
   MetaNetX MNXR95244 Closed in the default model.

2228. N-Acetylgalactosamine Export
   N-acetylgalactosamine [cytosol] => N-acetylgalactosamine [extracellular]
   Evidence: PMID 25901891

2229. MAR08588
   maltose [cytosol] => maltose [lysosome] Closed in the default model.

2230. MAR08590
   maltotriose [cytosol] <=> maltotriose [lysosome]

2231. MAR08753
   methanol [cytosol] => methanol [lysosome]
   Rhea 34874, 34871; MetaNetX MNXR101464 Closed in the default model.

2232. MAR08765
   galactose [lysosome] => galactose [cytosol]
   MetaNetX MNXR100035

2233. MAR04858
   galactose [cytosol] => galactose [extracellular]
   Genes: SLC2A3 or SLC2A1 or SLC2A8 or SLC2A2 or SLC2A10
   Evidence: PMID 11780753, 11882499, 12750891, 16669350, 1701966, 3399500
   MetaNetX MNXR100025 Closed in the default model.

2234. MAR08876
   galactose [extracellular] + Na+ [extracellular] => galactose [cytosol] + Na+ [cytosol]
   Genes: SLC5A9
   MetaNetX MNXR100017 Closed in the default model.

2235. D-Galactose Transport via Proton Symport, EC 2.4.1.92
   galactose [extracellular] + 2 H+ [extracellular] <=> galactose [cytosol] + 2 H+ [cytosol]
   Genes: SLC5A1
   Evidence: PMID 11024018, 11034615, 12748858, 2490366, 8063771
   MetaNetX MNXR100027

2236. MAR08877
   galactose [extracellular] + 2 Na+ [extracellular] => galactose [cytosol] + 2 Na+ [cytosol]
   Genes: SLC5A1
   MetaNetX MNXR100025 Closed in the default model.

2237. Transport of D-Galactose from Extracellular Space to Cytosol of Mucosal Cells in Small Intestine
   ATP [cytosol] + galactose [extracellular] + H2O [cytosol] + 2 Na+ [extracellular] => ADP [cytosol] + galactose [cytosol] + H+ [cytosol] + 2 Na+ [cytosol] + Pi [cytosol]
   Genes: SLC5A1
   Evidence: PMID 20522896, 14642859
   MetaNetX MNXR100011 Closed in the default model.

2238. MAR08858
   UDP [cytosol] <=> UDP [lysosome]
   MetaNetX MNXR105076

2239. MAR08875
   6-deoxy-L-galactose [lysosome] => 6-deoxy-L-galactose [cytosol]
   MetaNetX MNXR99706

2240. MAR08885
   glucose [lysosome] => glucose [cytosol]
   MetaNetX MNXR100188

2241. MAR05029
   glucose [cytosol] => glucose [extracellular]
   Genes: SLC2A3 or SLC2A9 or SLC2A1 or SLC2A11 or SLC2A8 or SLC5A2 or SLC2A5 or SLC2A12 or SLC2A6 or SLC2A2 or SLC2A14 or SLC2A4 or SLC2A7 or SLC2A10
   Evidence: PMID 11780753, 11780754, 11882499, 16314530, 16669350, 9770484
   MetaNetX MNXR100238 Closed in the default model.

2242. MAR05450
   glucose [extracellular] + Na+ [extracellular] => glucose [cytosol] + Na+ [cytosol]
   Genes: SLC5A9 or SLC5A2 or SLC5A12 or SLC5A10 or SLC5A11
   Evidence: PMID 12748858
   MetaNetX MNXR100240 Closed in the default model.

2243. MAR07675
   glucose [cytosol] <=> glucose [Golgi apparatus]
   Genes: SLC2A1
   MetaNetX MNXR100188

2244. MAR05027
   glucose [cytosol] <=> glucose [endoplasmic reticulum]
   Genes: SLC2A1
   Evidence: PMID 11780753, 11780754, 11882499, 16314530, 16669350, 9770484
   MetaNetX MNXR100188

2245. Glucose Transport via Membrane Vesicle, EC 3.2.1.31
   glucose [endoplasmic reticulum] => glucose [extracellular]
   Evidence: PMID 11882499
   MetaNetX MNXR100188 Closed in the default model.

2246. MAR08884
   glucose [extracellular] + 2 Na+ [extracellular] => glucose [cytosol] + 2 Na+ [cytosol]
   Genes: SLC5A1
   MetaNetX MNXR100241 Closed in the default model.

2247. Transport of D-Glucose  via Proton Symport, EC 3.2.1.50
   glucose [extracellular] + 2 H+ [extracellular] => glucose [cytosol] + 2 H+ [cytosol]
   Genes: SLC5A1
   Evidence: PMID 11024018, 11034615, 12748858, 2490366, 8063771
   MetaNetX MNXR100239 Closed in the default model.

2248. Transport of D-Glucose from Extracellular Space to Cytosol of Mucosal Cells in Small Intestine
   ATP [cytosol] + glucose [extracellular] + H2O [cytosol] + 2 Na+ [extracellular] => ADP [cytosol] + glucose [cytosol] + H+ [cytosol] + 2 Na+ [cytosol] + Pi [cytosol]
   Genes: SLC5A1
   Evidence: PMID 20522896, 14642859
   MetaNetX MNXR100225 Closed in the default model.

2249. MAR08908
   H+ [cytosol] + L-iduronic acid [cytosol] <=> H+ [lysosome] + L-iduronic acid [lysosome]
   Genes: SLC17A5
   MetaNetX MNXR100806

2250. MAR09672
   fatty acid pool [lysosome] => fatty acid pool [cytosol]

2251. MAR08720
   fatty acid pool [cytosol] => fatty acid pool [extracellular]
   MetaNetX MNXR103996 Closed in the default model.

2252. fatty acid pool transport (Cytosol to Peroxisome)
   fatty acid pool [cytosol] <=> fatty acid pool [peroxisome]

2253. MAR00612
   CDP-diacylglycerol-LD-PI pool [lysosome] => CDP-diacylglycerol-LD-PI pool [endoplasmic reticulum]

2254. MAR04961
   N-acetylglucosamine [lysosome] => N-acetylglucosamine [endoplasmic reticulum]
   Evidence: PMID 3988731, 6706970, 7050120 Closed in the default model.

2255. MAR05250
   PI pool [lysosome] => PI pool [endoplasmic reticulum] Closed in the default model.

2256. MAR00467
   PI pool [cytosol] <=> PI pool [endoplasmic reticulum]

2257. MAR05251
   PC-LD pool [lysosome] => PC-LD pool [endoplasmic reticulum]

2258. MAR00461
   PC-LD pool [cytosol] <=> PC-LD pool [endoplasmic reticulum]
   Genes: PCTP
   MetaNetX MNXR102409

2259. MAR05252
   PE-LD pool [lysosome] => PE-LD pool [endoplasmic reticulum]

2260. Transport of Lysophosphatidylethanolamine
   2 PE-LD pool [cytosol] <=> 2 PE-LD pool [endoplasmic reticulum]
   Genes: FABP1
   Evidence: PMID 9555061, 18511927, 9054409, 9082452, 19019918

2261. MAR05253
   PS-LD pool [lysosome] => PS-LD pool [endoplasmic reticulum] Closed in the default model.

2262. MAR05255
   2-lysolecithin pool [lysosome] => 2-lysolecithin pool [endoplasmic reticulum]

2263. MAR00462
   2-lysolecithin pool [cytosol] <=> 2-lysolecithin pool [endoplasmic reticulum]

2264. MAR09738
   (10Z)-heptadecenoic acid [lysosome] => (10Z)-heptadecenoic acid [cytosol]

2265. MAR09739
   (11Z,14Z)-eicosadienoic acid [lysosome] => (11Z,14Z)-eicosadienoic acid [cytosol]

2266. MAR09740
   (11Z,14Z,17Z)-eicosatrienoic acid [lysosome] => (11Z,14Z,17Z)-eicosatrienoic acid [cytosol]

2267. MAR09741
   (13Z)-eicosenoic acid [lysosome] => (13Z)-eicosenoic acid [cytosol]

2268. MAR09742
   (13Z)-octadecenoic acid [lysosome] => (13Z)-octadecenoic acid [cytosol]

2269. MAR09743
   (13Z,16Z)-docosadienoic acid [lysosome] => (13Z,16Z)-docosadienoic acid [cytosol]

2270. MAR09744
   (4Z,7Z,10Z,13Z,16Z)-DPA [lysosome] => (4Z,7Z,10Z,13Z,16Z)-DPA [cytosol]

2271. MAR09745
   (6Z,9Z)-octadecadienoic acid [lysosome] => (6Z,9Z)-octadecadienoic acid [cytosol]

2272. MAR09746
   (6Z,9Z,12Z,15Z,18Z)-TPA [lysosome] => (6Z,9Z,12Z,15Z,18Z)-TPA [cytosol]

2273. MAR09747
   (6Z,9Z,12Z,15Z,18Z,21Z)-THA [lysosome] => (6Z,9Z,12Z,15Z,18Z,21Z)-THA [cytosol]

2274. MAR09748
   (7Z)-octadecenoic acid [lysosome] => (7Z)-octadecenoic acid [cytosol]

2275. MAR09749
   (7Z)-tetradecenoic acid [lysosome] => (7Z)-tetradecenoic acid [cytosol]

2276. MAR09750
   (9E)-tetradecenoic acid [lysosome] => (9E)-tetradecenoic acid [cytosol]

2277. MAR09751
   (9Z,12Z,15Z,18Z)-TTA [lysosome] => (9Z,12Z,15Z,18Z)-TTA [cytosol]

2278. MAR09752
   (9Z,12Z,15Z,18Z,21Z)-TPA [lysosome] => (9Z,12Z,15Z,18Z,21Z)-TPA [cytosol]

2279. MAR09753
   10,13,16,19-docosatetraenoic acid [lysosome] => 10,13,16,19-docosatetraenoic acid [cytosol]

2280. MAR09754
   10,13,16-docosatriynoic acid [lysosome] => 10,13,16-docosatriynoic acid [cytosol]

2281. MAR09755
   12,15,18,21-tetracosatetraenoic acid [lysosome] => 12,15,18,21-tetracosatetraenoic acid [cytosol]

2282. MAR09756
   13,16,19-docosatrienoic acid [lysosome] => 13,16,19-docosatrienoic acid [cytosol]

2283. MAR09757
   7-palmitoleic acid [lysosome] => 7-palmitoleic acid [cytosol]

2284. MAR09758
   8,11-eicosadienoic acid [lysosome] => 8,11-eicosadienoic acid [cytosol]

2285. MAR09759
   9-eicosenoic acid [lysosome] => 9-eicosenoic acid [cytosol]

2286. MAR09760
   9-heptadecylenic acid [lysosome] => 9-heptadecylenic acid [cytosol]

2287. MAR09761
   adrenic acid [lysosome] => adrenic acid [cytosol]

2288. MAR09762
   arachidonate [lysosome] => arachidonate [cytosol]

2289. MAR09763
   behenic acid [lysosome] => behenic acid [cytosol]

2290. MAR09764
   cerotic acid [lysosome] => cerotic acid [cytosol]

2291. MAR09765
   cis-cetoleic acid [lysosome] => cis-cetoleic acid [cytosol]

2292. MAR09766
   cis-erucic acid [lysosome] => cis-erucic acid [cytosol]

2293. MAR09767
   cis-gondoic acid [lysosome] => cis-gondoic acid [cytosol]

2294. MAR09768
   cis-vaccenic acid [lysosome] => cis-vaccenic acid [cytosol]

2295. MAR09769
   DHA [lysosome] => DHA [cytosol]

2296. MAR09770
   dihomo-gamma-linolenate [lysosome] => dihomo-gamma-linolenate [cytosol]

2297. MAR09771
   DPA [lysosome] => DPA [cytosol]

2298. MAR09772
   eicosanoate [lysosome] => eicosanoate [cytosol]

2299. MAR09773
   elaidate [lysosome] => elaidate [cytosol]

2300. MAR09774
   EPA [lysosome] => EPA [cytosol]

2301. MAR09775
   gamma-linolenate [lysosome] => gamma-linolenate [cytosol]

2302. MAR09776
   henicosanoic acid [lysosome] => henicosanoic acid [cytosol]

2303. MAR09777
   lauric acid [lysosome] => lauric acid [cytosol]

2304. MAR09778
   lignocerate [lysosome] => lignocerate [cytosol]

2305. MAR09779
   linoleate [lysosome] => linoleate [cytosol]

2306. MAR09780
   linolenate [lysosome] => linolenate [cytosol]

2307. MAR09781
   margaric acid [lysosome] => margaric acid [cytosol]

2308. MAR09782
   mead acid [lysosome] => mead acid [cytosol]

2309. MAR09783
   myristic acid [lysosome] => myristic acid [cytosol]

2310. MAR09784
   nervonic acid [lysosome] => nervonic acid [cytosol]

2311. MAR00339
   ATP [cytosol] + H2O [cytosol] + nervonic acid [cytosol] => ADP [cytosol] + H+ [cytosol] + nervonic acid [extracellular] + Pi [cytosol]
   Genes: ABCA1

2312. MAR00336
   nervonic acid [extracellular] => nervonic acid [cytosol]
   Genes: SLC27A6 or FABP3 or SLC27A1 or CD36 or SLC27A3 or FABP2 or FABP1 or FABP7 or FABP5 or SLC27A4 or FABP6 or FABP4 or FABP12 or FABP9

2313. MAR08947, EC 6.2.1.-
   Na+ [extracellular] + nervonic acid [extracellular] => Na+ [cytosol] + nervonic acid [cytosol]
   Genes: SLC27A6 or SLC27A1 or SLC27A3 or SLC27A4
   MetaNetX MNXR99460 Closed in the default model.

2314. Transport of 15-Tetracosenoate, Diffusion
   ATP [cytosol] + H2O [cytosol] + nervonic acid [extracellular] => ADP [cytosol] + H+ [cytosol] + nervonic acid [cytosol] + Pi [cytosol]
   Genes: SLC27A5 or SLC27A6 or SLC27A1 or SLC27A2 or SLC27A3 or SLC27A4
   Evidence: PMID 16868315, 17901542, 16357361, 17495600 Closed in the default model.

2315. MAR09785
   nonadecylic acid [lysosome] => nonadecylic acid [cytosol]

2316. MAR00281
   ATP [cytosol] + H2O [cytosol] + nonadecylic acid [cytosol] => ADP [cytosol] + H+ [cytosol] + nonadecylic acid [extracellular] + Pi [cytosol]
   Genes: ABCA1

2317. MAR00278
   nonadecylic acid [extracellular] => nonadecylic acid [cytosol]
   Genes: SLC27A6 or FABP3 or SLC27A1 or CD36 or SLC27A3 or FABP2 or FABP1 or FABP7 or FABP5 or SLC27A4 or FABP6 or FABP4 or FABP12 or FABP9

2318. MAR09786
   oleate [lysosome] => oleate [cytosol]

2319. MAR00265
   ATP [cytosol] + H2O [cytosol] + oleate [cytosol] => ADP [cytosol] + H+ [cytosol] + oleate [extracellular] + Pi [cytosol]
   Genes: ABCA1
   Evidence: PMID 16858612
   MetaNetX MNXR105488

2320. MAR00262
   oleate [extracellular] => oleate [cytosol]
   Genes: SLC27A6 or FABP3 or SLC27A1 or CD36 or SLC27A3 or FABP2 or FABP1 or FABP7 or FABP5 or SLC27A4 or FABP6 or FABP4 or FABP12 or FABP9
   Evidence: PMID 12883891, 12856180, 11023036, 1554704, 18021224, 4553030, 793184, 8725559, 8781017, 12739169
   MetaNetX MNXR99110 Closed in the default model.

2321. MAR08940, EC 6.2.1.-
   Na+ [extracellular] + oleate [extracellular] => Na+ [cytosol] + oleate [cytosol]
   Genes: SLC27A6 or SLC27A1 or SLC27A3 or SLC27A4
   MetaNetX MNXR99453 Closed in the default model.

2322. Uptake of Octadecenoate
   ATP [cytosol] + CoA [cytosol] + oleate [extracellular] => AMP [cytosol] + oleoyl-CoA [cytosol] + PPi [cytosol]
   Genes: SLC27A4
   Evidence: PMID 10518211, 20086080, 12856180, 26635907
   MetaNetX MNXR102175 Closed in the default model.

2323. Fatty Acid Intracellular Transport
   oleoyl-CoA [cytosol] <=> oleoyl-CoA [peroxisome]
   MetaNetX MNXR102156

2324. Postulated Transport Reaction, EC 2.3.1.86
   oleoyl-CoA [cytosol] => oleoyl-CoA [mitochondria]
   MetaNetX MNXR102156 Closed in the default model.

2325. MAR09787
   omega-3-arachidonic acid [lysosome] => omega-3-arachidonic acid [cytosol]

2326. MAR00359
   ATP [cytosol] + H2O [cytosol] + omega-3-arachidonic acid [cytosol] => ADP [cytosol] + H+ [cytosol] + omega-3-arachidonic acid [extracellular] + Pi [cytosol]
   Genes: ABCA1

2327. MAR00356
   omega-3-arachidonic acid [extracellular] => omega-3-arachidonic acid [cytosol]
   Genes: SLC27A6 or FABP3 or SLC27A1 or CD36 or SLC27A3 or FABP2 or FABP1 or FABP7 or FABP5 or SLC27A4 or FABP6 or FABP4 or FABP12 or FABP9

2328. MAR09788
   palmitate [lysosome] => palmitate [cytosol]

2329. MAR09789
   palmitolate [lysosome] => palmitolate [cytosol]

2330. MAR09790
   pentadecylic acid [lysosome] => pentadecylic acid [cytosol]

2331. MAR00215
   ATP [cytosol] + H2O [cytosol] + pentadecylic acid [cytosol] => ADP [cytosol] + H+ [cytosol] + pentadecylic acid [extracellular] + Pi [cytosol]
   Genes: ABCA1

2332. MAR00212
   pentadecylic acid [extracellular] => pentadecylic acid [cytosol]
   Genes: SLC27A6 or FABP3 or SLC27A1 or CD36 or SLC27A3 or FABP2 or FABP1 or FABP7 or FABP5 or SLC27A4 or FABP6 or FABP4 or FABP12 or FABP9

2333. MAR09791
   physeteric acid [lysosome] => physeteric acid [cytosol]

2334. MAR00211
   ATP [cytosol] + H2O [cytosol] + physeteric acid [cytosol] => ADP [cytosol] + H+ [cytosol] + physeteric acid [extracellular] + Pi [cytosol]
   Genes: ABCA1

2335. MAR00208
   physeteric acid [extracellular] => physeteric acid [cytosol]
   Genes: SLC27A6 or FABP3 or SLC27A1 or CD36 or SLC27A3 or FABP2 or FABP1 or FABP7 or FABP5 or SLC27A4 or FABP6 or FABP4 or FABP12 or FABP9

2336. MAR09792
   stearate [lysosome] => stearate [cytosol]

2337. MAR00253
   ATP [cytosol] + H2O [cytosol] + stearate [cytosol] => ADP [cytosol] + H+ [cytosol] + Pi [cytosol] + stearate [extracellular]
   Genes: ABCA1
   Evidence: PMID 16858612
   MetaNetX MNXR105489

2338. MAR00248
   stearate [extracellular] => stearate [cytosol]
   Genes: SLC27A6 or FABP3 or SLC27A1 or CD36 or SLC27A3 or FABP2 or FABP1 or FABP7 or FABP5 or SLC27A4 or FABP6 or FABP4 or FABP12 or FABP9
   Evidence: PMID 12883891, 12856180, 11023036, 1554704, 18021224, 4553030, 793184, 8725559, 8781017, 12739169
   MetaNetX MNXR104604 Closed in the default model.

2339. MAR08941, EC 6.2.1.-
   Na+ [extracellular] + stearate [extracellular] => Na+ [cytosol] + stearate [cytosol]
   Genes: SLC27A6 or SLC27A1 or SLC27A3 or SLC27A4
   MetaNetX MNXR99454 Closed in the default model.

2340. Uptake of Octadecanoate (N-C18:0)
   ATP [cytosol] + CoA [cytosol] + stearate [extracellular] => AMP [cytosol] + PPi [cytosol] + stearoyl-CoA [cytosol]
   Evidence: PMID 10518211, 20086080, 12856180, 26635907
   MetaNetX MNXR102141 Closed in the default model.

2341. Fatty Acid Intracellular Transport, EC 2.4.99.7
   stearoyl-CoA [cytosol] <=> stearoyl-CoA [peroxisome]
   MetaNetX MNXR104598

2342. Transport of Stearoyl Coenzyme A from Cytosol to Peroxisomes
   ATP [cytosol] + H2O [cytosol] + stearoyl-CoA [cytosol] => ADP [cytosol] + H+ [cytosol] + Pi [cytosol] + stearoyl-CoA [peroxisome]
   Genes: ABCD1
   MetaNetX MNXR104597

2343. MAR09793
   stearidonic acid [lysosome] => stearidonic acid [cytosol]
   Genes: SLC27A5

2344. MAR00355
   ATP [cytosol] + H2O [cytosol] + stearidonic acid [cytosol] => ADP [cytosol] + H+ [cytosol] + Pi [cytosol] + stearidonic acid [extracellular]
   Genes: ABCA1

2345. MAR00352
   stearidonic acid [extracellular] => stearidonic acid [cytosol]
   Genes: SLC27A6 or FABP3 or SLC27A1 or CD36 or SLC27A3 or FABP2 or FABP1 or FABP7 or FABP5 or SLC27A4 or FABP6 or FABP4 or FABP12 or FABP9 Closed in the default model.

2346. MAR09794
   tricosanoic acid [lysosome] => tricosanoic acid [cytosol]

2347. MAR00329
   ATP [cytosol] + H2O [cytosol] + tricosanoic acid [cytosol] => ADP [cytosol] + H+ [cytosol] + Pi [cytosol] + tricosanoic acid [extracellular]
   Genes: ABCA1

2348. MAR00326
   tricosanoic acid [extracellular] => tricosanoic acid [cytosol]
   Genes: SLC27A6 or FABP3 or SLC27A1 or CD36 or SLC27A3 or FABP2 or FABP1 or FABP7 or FABP5 or SLC27A4 or FABP6 or FABP4 or FABP12 or FABP9

2349. MAR09795
   tridecylic acid [lysosome] => tridecylic acid [cytosol]

2350. MAR00194
   ATP [cytosol] + H2O [cytosol] + tridecylic acid [cytosol] => ADP [cytosol] + H+ [cytosol] + Pi [cytosol] + tridecylic acid [extracellular]
   Genes: ABCA1

2351. MAR00191
   tridecylic acid [extracellular] => tridecylic acid [cytosol]
   Genes: SLC27A6 or FABP3 or SLC27A1 or CD36 or SLC27A3 or FABP2 or FABP1 or FABP7 or FABP5 or SLC27A4 or FABP6 or FABP4 or FABP12 or FABP9

2352. MAR09796
   ximenic acid [lysosome] => ximenic acid [cytosol]

2353. MAR00347
   ATP [cytosol] + H2O [cytosol] + ximenic acid [cytosol] => ADP [cytosol] + H+ [cytosol] + Pi [cytosol] + ximenic acid [extracellular]
   Genes: ABCA1

2354. MAR00344
   ximenic acid [extracellular] => ximenic acid [cytosol]
   Genes: SLC27A6 or FABP3 or SLC27A1 or CD36 or SLC27A3 or FABP2 or FABP1 or FABP7 or FABP5 or SLC27A4 or FABP6 or FABP4 or FABP12 or FABP9

2355. MAR00731
   ceramide pool [cytosol] => ceramide pool [Golgi apparatus]
   Genes: CERT1

2356. MAR00732
   CoA [cytosol] => CoA [Golgi apparatus]
   MetaNetX MNXR96815 Closed in the default model.

2357. MAR00918
   UDP-galactose [cytosol] + UMP [Golgi apparatus] <=> UDP-galactose [Golgi apparatus] + UMP [cytosol]
   Genes: SLC35A3 or SLC35D2 or SLC35B4 or SLC35D2-HSD17B3
   MetaNetX MNXR105067

2358. MAR07715
   UMP [cytosol] <=> UMP [lysosome]
   Rhea 27929, 27926

2359. MAR07204
   UDP-glucuronate [cytosol] + UMP [Golgi apparatus] <=> UDP-glucuronate [Golgi apparatus] + UMP [cytosol]
   MetaNetX MNXR105065

2360. MAR07433
   UDP-N-acetyl-D-galactosamine [cytosol] + UMP [Golgi apparatus] <=> UDP-N-acetyl-D-galactosamine [Golgi apparatus] + UMP [cytosol]
   Genes: SLC35A2
   MetaNetX MNXR105081

2361. MAR07434
   UDP-N-acetylglucosamine [cytosol] + UMP [Golgi apparatus] <=> UDP-N-acetylglucosamine [Golgi apparatus] + UMP [cytosol]
   Genes: SLC35D2 or SLC35D2-HSD17B3
   MetaNetX MNXR105086

2362. MAR04879
   UDP-glucose [cytosol] + UMP [endoplasmic reticulum] <=> UDP-glucose [endoplasmic reticulum] + UMP [cytosol]
   Evidence: PMID 9759482
   MetaNetX MNXR105067

2363. MAR04880
   UDP-glucuronate [cytosol] + UMP [endoplasmic reticulum] <=> UDP-glucuronate [endoplasmic reticulum] + UMP [cytosol]
   Genes: SLC35D1
   Evidence: PMID 9759482
   MetaNetX MNXR105065

2364. MAR08859
   UMP [cytosol] => UMP [endoplasmic reticulum]
   Rhea 27929, 27926; MetaNetX MNXR105127 Closed in the default model.

2365. MAR04881
   UDP-N-acetylglucosamine [cytosol] + UMP [endoplasmic reticulum] => UDP-N-acetylglucosamine [endoplasmic reticulum] + UMP [cytosol]
   Genes: SLC35D2 or SLC35D2-HSD17B3
   Evidence: PMID 12759756, 17466261, 9759482
   MetaNetX MNXR105086

2366. MAR06385
   UDP-galactose [cytosol] + UMP [endoplasmic reticulum] => UDP-galactose [endoplasmic reticulum] + UMP [cytosol]
   Genes: SLC35A2
   Evidence: PMID 12759756
   MetaNetX MNXR105062

2367. MAR04892
   H2O [cytosol] <=> H2O [Golgi apparatus]
   Rhea 29670, 29667; MetaNetX MNXR98641

2368. MAR04955
   disialyl-T antigen [Golgi apparatus] => disialyl-T antigen [cytosol] Closed in the default model.

2369. MAR07173
   disialyl-T antigen [cytosol] => disialyl-T antigen [extracellular] Closed in the default model.

2370. MAR07201
   Xyl-L-Ser-[protein] [endoplasmic reticulum] => Xyl-L-Ser-[protein] [Golgi apparatus]
   MetaNetX MNXR105244

2371. MAR07431
   [protein]-L-serine [cytosol] => [protein]-L-serine [Golgi apparatus] Closed in the default model.

2372. MAR07437
   sialyl-Tn antigen [Golgi apparatus] => sialyl-Tn antigen [cytosol] Closed in the default model.

2373. MAR07184
   sialyl-Tn antigen [cytosol] => sialyl-Tn antigen [extracellular] Closed in the default model.

2374. MAR07693
   CMP [Golgi apparatus] + CMP-N-acetylneuraminate [cytosol] <=> CMP [cytosol] + CMP-N-acetylneuraminate [Golgi apparatus]
   Genes: SLC35A1
   MetaNetX MNXR96801

2375. MAR07740
   PAPS [cytosol] <=> PAPS [Golgi apparatus]
   Genes: SLC35B2
   MetaNetX MNXR102380

2376. MAR07743
   GDP [cytosol] + H+ [cytosol] <=> GDP [Golgi apparatus] + H+ [Golgi apparatus]
   Genes: KPNA6 or XPO7 or XPO6

2377. MAR07793
   H+ [cytosol] <=> H+ [Golgi apparatus]
   Rhea 34982, 34979; MetaNetX MNXR100765

2378. MAR08084
   cGMP [cytosol] => cGMP [Golgi apparatus] Closed in the default model.

2379. MAR08086
   cAMP [cytosol] => cAMP [Golgi apparatus] Closed in the default model.

2380. MAR08153
   gal-glcnac-gal-globoside [cytosol] => gal-glcnac-gal-globoside [Golgi apparatus]
   MetaNetX MNXR99935 Closed in the default model.

2381. MAR08157
   sialyl(1,3)-sialyl(2,6)-galactosylgloboside [cytosol] <=> sialyl(1,3)-sialyl(2,6)-galactosylgloboside [Golgi apparatus]
   MetaNetX MNXR95280

2382. MAR08160
   sialyl(2,3)-sialyl(2,6)-galactosylgloboside [cytosol] <=> sialyl(2,3)-sialyl(2,6)-galactosylgloboside [Golgi apparatus]
   MetaNetX MNXR95282

2383. MAR08163
   disialylgalactosylgloboside [cytosol] <=> disialylgalactosylgloboside [Golgi apparatus]
   MetaNetX MNXR95286

2384. MAR08195
   beta-GalNAc-globoside [cytosol] => beta-GalNAc-globoside [Golgi apparatus]
   MetaNetX MNXR95254 Closed in the default model.

2385. MAR08199
   alpha-GalNAc-globoside [cytosol] <=> alpha-GalNAc-globoside [Golgi apparatus]
   MetaNetX MNXR95231

2386. MAR08205
   D-galactosyl-N-acylsphingosine [cytosol] <=> D-galactosyl-N-acylsphingosine [Golgi apparatus]
   MetaNetX MNXR100014

2387. MAR08207
   sulfatide galactocerebroside [cytosol] <=> sulfatide galactocerebroside [Golgi apparatus]
   MetaNetX MNXR104359

2388. MAR08213
   digalactosylceramidesulfate [cytosol] => digalactosylceramidesulfate [Golgi apparatus]
   MetaNetX MNXR97466 Closed in the default model.

2389. MAR08215
   digalactosylceramide [cytosol] => digalactosylceramide [Golgi apparatus]
   MetaNetX MNXR97482 Closed in the default model.

2390. MAR08222
   fucosyl-galactosylgloboside [cytosol] => fucosyl-galactosylgloboside [Golgi apparatus]
   MetaNetX MNXR99705 Closed in the default model.

2391. MAR08230
   9-O-acetylated-GD3 [cytosol] => 9-O-acetylated-GD3 [Golgi apparatus]
   MetaNetX MNXR102104 Closed in the default model.

2392. MAR08232
   9-O-acetylated-GT3 [cytosol] => 9-O-acetylated-GT3 [Golgi apparatus]
   MetaNetX MNXR102106 Closed in the default model.

2393. MAR08241
   SM pool [cytosol] <=> SM pool [Golgi apparatus]
   MetaNetX MNXR104488

2394. Vesicle Transport of Sphingomyelin from Golgi to Extracellular
   SM pool [Golgi apparatus] => SM pool [extracellular] Closed in the default model.

2395. Endocytosis of Sphingomyelin
   ATP [lysosome] + H2O [lysosome] + SM pool [extracellular] => ADP [lysosome] + H+ [lysosome] + Pi [lysosome] + SM pool [lysosome] Closed in the default model.

2396. MAR08252
   galgalgalthcrm heparan sulfate [cytosol] => galgalgalthcrm heparan sulfate [Golgi apparatus]
   MetaNetX MNXR99974 Closed in the default model.

2397. MAR08265
   fucacgalfucgalacglcgalgluside heparan sulfate [cytosol] => fucacgalfucgalacglcgalgluside heparan sulfate [Golgi apparatus]
   MetaNetX MNXR99685 Closed in the default model.

2398. MAR08269
   fucgalfucgalacglcgalgluside heparan sulfate [cytosol] => fucgalfucgalacglcgalgluside heparan sulfate [Golgi apparatus]
   MetaNetX MNXR99700 Closed in the default model.

2399. MAR08272
   glycolipid [cytosol] => glycolipid [Golgi apparatus]
   MetaNetX MNXR99680 Closed in the default model.

2400. MAR08282
   galfuc12gal14acglcgalgluside heparan sulfate [cytosol] => galfuc12gal14acglcgalgluside heparan sulfate [Golgi apparatus]
   MetaNetX MNXR99968 Closed in the default model.

2401. MAR08289
   type III A glycolipid [cytosol] => type III A glycolipid [Golgi apparatus]
   MetaNetX MNXR95237 Closed in the default model.

2402. MAR08296
   type IIIAb [cytosol] => type IIIAb [Golgi apparatus]
   MetaNetX MNXR95239 Closed in the default model.

2403. MAR08299
   galfucgalacglcgal14acglcgalgluside heparan sulfate [cytosol] => galfucgalacglcgal14acglcgalgluside heparan sulfate [Golgi apparatus]
   MetaNetX MNXR99970 Closed in the default model.

2404. Blood Group Intracellular Transport, EC 3.2.1.23
   galfucgalacglcgal14acglcgalgluside heparan sulfate [Golgi apparatus] => G00083 [cytosol]
   MetaNetX MNXR99968 Closed in the default model.

2405. MAR09646
   G00083 [cytosol] => G00083 [extracellular] Closed in the default model.

2406. MAR08303
   galgalfucfucgalacglcgalacglcgal14acglcgalgluside heparan sulfate [cytosol] => galgalfucfucgalacglcgalacglcgal14acglcgalgluside heparan sulfate [Golgi apparatus]
   MetaNetX MNXR99972 Closed in the default model.

2407. MAR08310
   fucfucfucgalacglc13galacglcgal14acglcgalgluside heparan sulfate [cytosol] <=> fucfucfucgalacglc13galacglcgal14acglcgalgluside heparan sulfate [Golgi apparatus]
   MetaNetX MNXR99694

2408. MAR08312
   fucfuc132galacglcgal14acglcgalgluside heparan sulfate [cytosol] => fucfuc132galacglcgal14acglcgalgluside heparan sulfate [Golgi apparatus]
   MetaNetX MNXR99692 Closed in the default model.

2409. MAR08314
   fucfucfucgalacglcgal14acglcgalgluside heparan sulfate [cytosol] => fucfucfucgalacglcgal14acglcgalgluside heparan sulfate [Golgi apparatus]
   MetaNetX MNXR99696 Closed in the default model.

2410. MAR08320
   IV3Neu5Ac,III4Fuc-Lc4Cer [cytosol] => IV3Neu5Ac,III4Fuc-Lc4Cer [Golgi apparatus]
   MetaNetX MNXR99686 Closed in the default model.

2411. MAR08323
   lacto-N-fucopentaosyl-III-ceramide [cytosol] => lacto-N-fucopentaosyl-III-ceramide [Golgi apparatus]
   MetaNetX MNXR99698 Closed in the default model.

2412. MAR08328
   3,8-LD1 [cytosol] => 3,8-LD1 [Golgi apparatus]
   MetaNetX MNXR95284 Closed in the default model.

2413. MAR08335
   III3Fuc-nLc6Cer [cytosol] => III3Fuc-nLc6Cer [Golgi apparatus]
   MetaNetX MNXR99676 Closed in the default model.

2414. MAR08338
   VI3NeuAc-nLc6Cer [cytosol] => VI3NeuAc-nLc6Cer [Golgi apparatus]
   MetaNetX MNXR95293 Closed in the default model.

Subsystem: Transport reactions